One subsystem of AGORA2 Escherichia coli 2854350, a genome-scale metabolic model of Escherichia coli 2854350, version 2.01: 4 reactions and 7 genes.

reaction | equation | compartment | EC | gene rule | PMID
Diphosphomevalonate Decarboxylase, Cytosol | (R)-5-Diphosphomevalonate + ATP => ADP + CO2 + Isopentenyl diphosphate + phosphate | cytosol | - | WP_000137657.1 | -
Isopentenyl-Diphosphate D-Isomerase | Isopentenyl diphosphate <=> Dimethylallyl diphosphate | cytosol | 5.3.3.2 | EC2854350_RS17645 or WP_001192814.1 | -
(2E,6E)-farnesyl-diphosphate diphosphate-lyase(alpha-farnesene-forming) | Farnesyl diphosphate <=> alpha-Farnesene + Diphosphate | cytosol | - | WP_001507694.1 or EC2854350_RS14645 | -
Mevalonate Kinase (ATP) Cytosol | ATP + (R)-mevalonate => (R)-5-phosphonatomevalonate(3-) + ADP + H+ | cytosol | - | EC2854350_RS14745 or WP_001219320.1 | -

Genes: WP_000137657.1, WP_001507694.1, EC2854350_RS14645, EC2854350_RS17645, WP_001192814.1, EC2854350_RS14745, WP_001219320.1

Subsystem: Squalene and cholesterol synthesis